Fructose and Mannose Metabolism in an organism or community that the file does not name
Subsystem of cleanWorkspace (franciscozorrilla/Chalmers-iGEM2018), a genome-scale metabolic model of an organism or community that the file does not name. It holds 4 reactions.

1. D-fructose transport via PEP:Pyr PTS, EC 2.7.1.69
   D-Fructose + Phosphoenolpyruvate → D-Fructose 1-phosphate + Pyruvate  (system)

2. fructose-1-phosphate kinase, EC 2.7.1.56
   ATP + D-Fructose 1-phosphate → ADP + D-Fructose 1,6-bisphosphate  (system)

3. phosphomannomutase
   D-Mannose 1-phosphate ⇌ D-Mannose 6-phosphate  (system)

4. D-sorbitol dehydrogenase (R)
   D-Fructose + NADH ⇌ NAD+ + D-Sorbitol  (system)